Polyamine Metabolism in Shewanella sp.
Subsystem of Shewanella_sp._MR-4_SEED_model (yw595/SEED), a genome-scale metabolic model of Shewanella sp.. It holds 5 reactions and 6 genes.

reaction | equation | compartment | EC | gene rule | PMID
rxn00405: L-Arginine carboxy-lyase | L-Arginine + H+ => CO2 + Agmatine | cytosol | 4.1.1.19 | peg.1487 | -
rxn00127: S-Adenosyl-L-methionine carboxy-lyase | S-Adenosyl-L-methionine + H+ => CO2 + S-Adenosylmethioninamine | cytosol | 4.1.1.50 | peg.1488 | -
rxn01406: S-Adenosylmethioninamine:putrescine 3-aminopropyltransferase | Putrescine + S-Adenosylmethioninamine <=> H+ + 5-Methylthioadenosine + Spermidine | cytosol | 2.5.1.16 | peg.2951 | -
rxn01021: Methylthioadenosine methylthioribohydrolase | H2O + 5-Methylthioadenosine <=> Adenine + 5-Methylthio-D-ribose | cytosol | 3.2.2.9 | peg.2727 | -
rxn00470: L-Ornithine carboxy-lyase | Ornithine + H+ => CO2 + Putrescine | cytosol | 4.1.1.17 | (peg.3320) or (peg.3475) | -

Genes: peg.1487, peg.2951, peg.1488, peg.3320, peg.3475, peg.2727